One subsystem of naiveB_SpecificModel_IMAT (HelikarLab/COMO), a genome-scale metabolic model of Homo sapiens: 29 reactions and 8 genes.

1. Leukotriene C4 Carboxypeptidase, EC 2.3.2.2
   H2O + Leukotriene C4 <=> Glycine + Leukotriene F4  (cytosol)
   Evidence: PMID 12729612
   Note: Converts leukotriene C4 (LTC4) to leukotriene F4 (LTF4). NJ

2. Leukotriene D4 Dipeptidase, EC 3.4.14.6
   H2O + Leukotriene D4 <=> Glycine + Leukotriene E4  (cytosol)
   Evidence: PMID 11160764, 3001504
   Note: Converts leukotriene D4 (LTD4) to leukotriene E4 (LTE4). unknown compartmentalization, cytosolic by default NJ

3. Gamma-Glutamyltransferase, EC 2.3.2.2
   L-Glutamate + Leukotriene E4 <=> H2O + Leukotriene F4  (cytosol)
   Evidence: PMID 12729612
   Note: Converts leukotriene E4 (LTE4) to leukotriene D4 (LTE4). NJ

4. Prostaglandin E Synthase, EC 5.3.99.3
   Prostaglandin H2 <=> Prostaglandin E2  (endoplasmic reticulum)
   Genes: PTGES2 or PTGES
   Evidence: PMID 11847219

5. RE2079
   Prostaglandin D2 <=> H2O + Prostaglandin J2  (endoplasmic reticulum)
   Evidence: PMID 10200320, 11786541, 8521498, 9755286

6. RE3421
   Prostaglandin J2 <=> Delta12-Prostaglandin J2  (endoplasmic reticulum)
   Evidence: PMID 11786541, 8521498

7. RE3524, EC 3.3.2.6
   Prostaglandin D2 <=> H2O + Delta12-Prostaglandin J2  (endoplasmic reticulum)
   Evidence: PMID 9755286

8. RE2958
   H2O + Prostaglandin I2 <=> 6-Oxo-Prostaglandin F1Alpha  (endoplasmic reticulum)
   Evidence: PMID 10534257

9. Carbonyl Reductase (NADPH), EC 1.1.1.184
   NAD+ + Leukotriene B4 <=> H+ + NADH + 12-Oxo-Leukotriene B4  (cytosol)
   Genes: CBR3 or CBR1
   Evidence: PMID 11368003, 9799565, 9862787

10. RE3430, EC 1.4.3.6
   H+ + NADH + 12-Oxo-Leukotriene B4 <=> NAD+ + 10,11-Dihydro-12-Oxo-Ltb4  (cytosol)
   Genes: CBR1
   Evidence: PMID 8244977, 9862787

11. Carbonyl Reductase (NADPH), EC 1.1.1.184
   H+ + NADPH + 10,11-Dihydro-12-Oxo-Ltb4 <=> NADP+ + 10,11-Dihydro-Leukotriene B4  (cytosol)
   Genes: CBR3 or CBR1
   Evidence: PMID 8244977, 9862787

12. RE3431, EC 2.5.1.10
   10,11-Dihydro-Leukotriene B4 <=> 10,11-Dihydro-12-Epi-Leukotriene B4  (cytosol)
   Evidence: PMID 8244977, 9862787

13. Carbonyl Reductase (NADPH), EC 1.1.1.184
   NAD+ + Leukotriene B4 <=> H+ + NADH + 12-Oxo-Leukotriene B4  (mitochondrion)
   Genes: DHRS4
   Evidence: PMID 11368003, 9799565, 9862787

14. Carbonyl Reductase (NADPH), EC 1.1.1.184
   NAD+ + Leukotriene B4 <=> H+ + NADH + 12-Oxo-Leukotriene B4  (peroxisome)
   Genes: DHRS4
   Evidence: PMID 11368003, 9799565, 9862787

15. RE3430, EC 1.14.13.30
   H+ + NADH + 12-Oxo-Leukotriene B4 <=> NAD+ + 10,11-Dihydro-12-Oxo-Ltb4  (peroxisome)
   Evidence: PMID 8244977, 9862787

16. Carbonyl Reductase (NADPH), EC 1.1.1.184
   H+ + NADPH + 10,11-Dihydro-12-Oxo-Ltb4 <=> NADP+ + 10,11-Dihydro-12-Epi-Leukotriene B4  (peroxisome)
   Genes: DHRS4
   Evidence: PMID 8244977, 9862787

17. RE3423, EC 1.4.3.6
   Delta12-Prostaglandin J2 <=> H2O + 15-Deoxy-Prostaglandin J2  (cytosol)
   Evidence: PMID 11786541, 8521498

18. RE2080
   Prostaglandin J2 <=> H2O + 15-Deoxy-Prostaglandin J2  (cytosol)
   Evidence: PMID 10200320, 11786541, 8521498

19. RE3566, EC 1.13.11.31
   Prostaglandin-A2 <=> Prostaglandin-C2  (cytosol)
   Evidence: PMID 234423

20. Prostaglandin-A1 Delta-Isomerase, EC 5.3.3.9
   Prostaglandin-C2 <=> Prostaglandin-B2  (cytosol)
   Evidence: PMID 234423

21. RE2069
   Prostaglandin E2 <=> H2O + Prostaglandin-B2  (cytosol)
   Evidence: PMID 11447235

22. Carbonyl Reductase (NADPH), EC 1.1.1.184
   H+ + NADPH + W-Carboxy Leukotriene B4 <=> NADP+ + 20-COOH-10,11-Dihydro-Leukotriene B4  (cytosol)
   Genes: CBR3 or CBR1
   Evidence: PMID 8847485, 9862787

23. Carbonyl Reductase (NADPH), EC 1.1.1.184
   H+ + NADPH + W-Carboxy Leukotriene B4 <=> NADP+ + 20-COOH-10,11-Dihydro-Leukotriene B4  (peroxisome)
   Genes: DHRS4
   Evidence: PMID 8847485, 9862787

24. HMR 1318
   6-Oxo-Prostaglandin F1Alpha <=> H2O + Prostaglandin I2  (cytosol)

25. HMR 1321, EC 4.2.1.-
   H2O + Prostaglandin-A2 <=> Prostaglandin E2  (cytosol)
   Genes: RPP14 or SCARF2
   Evidence: PMID 10200320, 234423
   KEGG R02583

26. Carbonyl Reductase [NADPH] 1, EC 1.1.1.197
   H+ + NADPH + Prostaglandin E2 => NADP+ + Prostaglandin F2Alpha  (cytosol)
   Genes: CBR1
   Evidence: PMID 8740524, 9740676
   Note: multiple EC EC 1.1.1.189 EC 1.1.1.197 NJ

27. Prostaglandin-F Synthase, EC 1.1.1.188
   NADP+ + Prostaglandin F2Alpha <=> H+ + NADPH + Prostaglandin H2  (cytosol)
   Evidence: PMID 12543809, 7948008

28. Prostaglandin-E Synthase, EC 5.3.99.3
   Prostaglandin H2 => Prostaglandin E2  (cytosol)
   Genes: PTGES3 or PTGES2 or PTGES
   Evidence: PMID 10922363

29. HMR 1373
   Delta12-Prostaglandin J2 <=> Prostaglandin J2  (cytosol)
   KEGG R05058

Genes: CBR1, PTGES2, PTGES, CBR3, DHRS4, PTGES3, RPP14, SCARF2

Subsystem: Eicosanoid metabolism